S-Adenosyl-L-Methionine Biosynthesis (SMP0440811)

Organism: Weissella cibaria KACC 11862
Category: Metabolite Pathway / Metabolic
Propagated by homology from SMP0000857

Summary:
S-adenosyl-L-methionine biosynthesis(SAM) is synthesized in the cytosol of the cell from L-methionine and ATP. This reaction is catalyzed by methionine adenosyltransferase. L methione is taken up from the environment through a complex reaction coupled transport and then proceeds too synthesize the s adenosylmethionine through a adenosylmethionine synthase. S-adenosylmethionine then interacts with a hydrogen ion through an adenosylmethionine decarboxylase resulting in a carbon dioxide and a S-adenosyl 3-methioninamine. This compound interacts with a putrescine through a spermidine synthase resulting in a spermidine, a hydrogen ion and a S-methyl-5'-thioadenosine. The latter compound is degraded by interacting with a water molecule through a 5' methylthioadenosine nucleosidase resulting in an adenine and a S-methylthioribose which is then release into the environment